Transport, extracellular in Mus musculus (part 9 of 12)
Subsystem of ftINIT_iMiceBrain (BaloniLab/iMiceBrain), a genome-scale metabolic model of Mus musculus. It holds 2013 reactions and 273 genes.

1334. Transport of Deoxycholate
   H2O [cytoplasm] + ATP [cytoplasm] + Deoxycholate [cytoplasm] -> ADP [cytoplasm] + H+ [cytoplasm] + Orthophosphate [cytoplasm] + Deoxycholate [extracellular]
   Genes: Abcb11 or Abcc3

1335. Transport of Taurodeoxycholate
   H2O [cytoplasm] + ATP [cytoplasm] + Taurodeoxycholic Acid [cytoplasm] -> ADP [cytoplasm] + H+ [cytoplasm] + Orthophosphate [cytoplasm] + Taurodeoxycholic Acid [extracellular]
   Genes: Abcb11 or Abcc3

1336. Transport of Prostaglandin J2, Diffusion
   Prostaglandin J2 [cytoplasm] <-> Prostaglandin J2 [extracellular]

1337. Transport of Lipoxin A4, Proton Symport
   H+ [cytoplasm] + Lipoxin A4 [cytoplasm] <-> H+ [extracellular] + Lipoxin A4 [extracellular]

1338. Transport of Lipoxin B4, Proton Symport
   H+ [cytoplasm] + Lipoxin B4 [cytoplasm] <-> H+ [extracellular] + Lipoxin B4 [extracellular]

1339. Transport of 5, 6-EET, Active Transport
   H2O [cytoplasm] + ATP [cytoplasm] + 5,6-Epoxy-8,11,14-eicosatrienoic Acid [cytoplasm] -> ADP [cytoplasm] + H+ [cytoplasm] + Orthophosphate [cytoplasm] + 5,6-Epoxy-8,11,14-eicosatrienoic Acid [extracellular]

1340. Transport of 8, 9-EET, Active Transport
   H2O [cytoplasm] + ATP [cytoplasm] + 8,9-Epoxyeicosatrienoic Acid [cytoplasm] -> ADP [cytoplasm] + H+ [cytoplasm] + Orthophosphate [cytoplasm] + 8,9-Epoxyeicosatrienoic Acid [extracellular]

1341. Transport of 11, 12-EET, FATP
   H2O [cytoplasm] + ATP [cytoplasm] + 11,12-Epoxyeicosatrienoic Acid [cytoplasm] -> ADP [cytoplasm] + H+ [cytoplasm] + Orthophosphate [cytoplasm] + 11,12-Epoxyeicosatrienoic Acid [extracellular]

1342. Transport of 14, 15-EET, Active Transport
   H2O [cytoplasm] + ATP [cytoplasm] + 14,15-Epoxy-5,8,11-Eicosatrienoic Acid [cytoplasm] -> ADP [cytoplasm] + H+ [cytoplasm] + Orthophosphate [cytoplasm] + 14,15-Epoxy-5,8,11-Eicosatrienoic Acid [extracellular]

1343. Transport of 5Beta-Cholestane-3Alpha, 7Alpha, 12Alpha, 24S, 25-Pentol, Active Transport
   H2O [cytoplasm] + ATP [cytoplasm] + 5Beta-Cholestane-3Alpha,7Alpha,12Alpha,24S,25-Pentol [cytoplasm] -> ADP [cytoplasm] + H+ [cytoplasm] + Orthophosphate [cytoplasm] + 5Beta-Cholestane-3Alpha,7Alpha,12Alpha,24S,25-Pentol [extracellular]
   Genes: Abcb11 or Abcc3

1344. Transport of N-Acetyl-L-Asparagine
   N-Acetyl-L-Asparagine [cytoplasm] <-> N-Acetyl-L-Asparagine [extracellular]

1345. Transport of 6-Trans-Leukotriene B4, Active Transport
   H2O [cytoplasm] + ATP [cytoplasm] + 6-Trans-Leukotriene B4 (5S,12R-Dihydroxy-6E,8E,10E,14Z-Eicosatetraenoic Acid) [cytoplasm] -> ADP [cytoplasm] + H+ [cytoplasm] + Orthophosphate [cytoplasm] + 6-Trans-Leukotriene B4 (5S,12R-Dihydroxy-6E,8E,10E,14Z-Eicosatetraenoic Acid) [extracellular]

1346. Transport of Androsterone Sulfate
   Androsterone Sulfate [cytoplasm] <-> Androsterone Sulfate [extracellular]

1347. Transport of 5, 12, 20-Trihete, Active Transport
   H2O [cytoplasm] + ATP [cytoplasm] + 5,12,20-Trihete [cytoplasm] -> ADP [cytoplasm] + H+ [cytoplasm] + Orthophosphate [cytoplasm] + 5,12,20-Trihete [extracellular]

1348. Extracellular Transport of Cortisone
   Cortisone [cytoplasm] <-> Cortisone [extracellular]

1349. Transport of Galactitol
   Galactitol [cytoplasm] <-> Galactitol [extracellular]

1350. Transport of D-Glycerate, Diffusion
   D-Glycerate [cytoplasm] <-> D-Glycerate [extracellular]

1351. Transport of Hexadecanediocacid by Diffusion
   Hexadecanediocacid [cytoplasm] <-> Hexadecanediocacid [extracellular]

1352. Transport of Indole-3-Acetate
   Indole-3-Acetate [cytoplasm] <-> Indole-3-Acetate [extracellular]

1353. Transport of W-Hydroxyl Leukotriene B4, Intracellular Transport
   ATP [endoplasmic_reticulum] + H2O [endoplasmic_reticulum] + W-Hydroxyl Leukotriene B4 [endoplasmic_reticulum] -> ADP [endoplasmic_reticulum] + H+ [endoplasmic_reticulum] + Orthophosphate [endoplasmic_reticulum] + W-Hydroxyl Leukotriene B4 [cytoplasm]

1354. Transport of W-Hydroxyl Leukotriene B4, Active Transport
   H2O [cytoplasm] + ATP [cytoplasm] + W-Hydroxyl Leukotriene B4 [cytoplasm] -> ADP [cytoplasm] + H+ [cytoplasm] + Orthophosphate [cytoplasm] + W-Hydroxyl Leukotriene B4 [extracellular]

1355. Transport of L-Pipecolic Acid by Sodium Symport, Extracellular
   Sodium [cytoplasm] + L-Pipecolic Acid [cytoplasm] <-> Sodium [extracellular] + L-Pipecolic Acid [extracellular]

1356. Transport of Lathosterol, Diffusion
   5Alpha-Cholest-7-En-3Beta-Ol [cytoplasm] <-> 5Alpha-Cholest-7-En-3Beta-Ol [extracellular]

1357. Transport of (R)-Mevalonate
   (R)-Mevalonate [cytoplasm] <-> (R)-Mevalonate [extracellular]

1358. Transport of N-Acetyl-L-Aspartate
   3 Sodium [cytoplasm] + N-Acetyl-L-Aspartate [cytoplasm] <-> 3 Sodium [extracellular] + N-Acetyl-L-Aspartate [extracellular]

1359. Transport of Erythro-5-Hydroxy-L-Lysinium, Diffusion
   Erythro-5-Hydroxy-L-Lysine [cytoplasm] <-> Erythro-5-Hydroxy-L-Lysine [extracellular]

1360. Transport of L-Saccharopinate, Extracellular
   L-Saccharopinate [cytoplasm] <-> L-Saccharopinate [extracellular]

1361. Transport of Sebacic Acid by Diffusion
   Sebacicacid [cytoplasm] <-> Sebacicacid [extracellular]

1362. Transport of Suberic Acid by Diffusion
   Suberic Acid [cytoplasm] <-> Suberic Acid [extracellular]

1363. Transport of Tetradecenoate (N-C14:1), Diffusion
   9E-Tetradecenoic Acid (N-C14:1) [cytoplasm] <-> 9E-Tetradecenoic Acid (N-C14:1) [extracellular]

1364. Secretion of Phenylacetylglycine
   Phenylacetylglycine [cytoplasm] -> Phenylacetylglycine [extracellular]

1365. P-Cresol Uptake into the Liver
   P-Cresol [extracellular] -> P-Cresol [cytoplasm]

1366. Secretion of P-Cresol Sulfate
   P-Cresol Sulfate [cytoplasm] -> P-Cresol Sulfate [extracellular]

1367. Transport of Trehalose, Reversible
   Trehalose [extracellular] <-> Trehalose [cytoplasm]

1368. Transport of AlaArgCys, Extracellular
   H+ [extracellular] + Alanyl-Arginyl-Cysteine [extracellular] <-> H+ [cytoplasm] + Alanyl-Arginyl-Cysteine [cytoplasm]
   Genes: Slc15a1 or Slc15a2

1369. Transport of AlaArgGly, Extracellular
   H+ [extracellular] + Alanyl-Arginyl-Glycine [extracellular] <-> H+ [cytoplasm] + Alanyl-Arginyl-Glycine [cytoplasm]
   Genes: Slc15a1 or Slc15a2

1370. Transport of AlaAsnLeu, Extracellular
   H+ [extracellular] + Alanyl-Asparaginyl-Leucine [extracellular] <-> H+ [cytoplasm] + Alanyl-Asparaginyl-Leucine [cytoplasm]
   Genes: Slc15a1 or Slc15a2

1371. Transport of AlaGlyLys, Extracellular
   H+ [extracellular] + Alanyl-Glycyl-Lysine [extracellular] <-> H+ [cytoplasm] + Alanyl-Glycyl-Lysine [cytoplasm]
   Genes: Slc15a1 or Slc15a2

1372. Transport of AlaHisAla, Extracellular
   H+ [extracellular] + Alanyl-Histidyl-Alanine [extracellular] <-> H+ [cytoplasm] + Alanyl-Histidyl-Alanine [cytoplasm]
   Genes: Slc15a1 or Slc15a2

1373. Transport of AlaLysThr, Extracellular
   H+ [extracellular] + Alanyl-Lysine-Threonine [extracellular] <-> H+ [cytoplasm] + Alanyl-Lysine-Threonine [cytoplasm]
   Genes: Slc15a1 or Slc15a2

1374. Transport of ArgAlaAla, Extracellular
   H+ [extracellular] + Arginyl-Alanyl-Alanine [extracellular] <-> H+ [cytoplasm] + Arginyl-Alanyl-Alanine [cytoplasm]
   Genes: Slc15a1 or Slc15a2

1375. Transport of ArgAlaPhe, Extracellular
   H+ [extracellular] + Arginyl-Alanine-Phenylalanine [extracellular] <-> H+ [cytoplasm] + Arginyl-Alanine-Phenylalanine [cytoplasm]
   Genes: Slc15a1 or Slc15a2

1376. Transport of ArgAlaThr, Extracellular
   H+ [extracellular] + Arginyl-Alanyl-Threonine [extracellular] <-> H+ [cytoplasm] + Arginyl-Alanyl-Threonine [cytoplasm]
   Genes: Slc15a1 or Slc15a2

1377. Transport of ArgArg, Extracellular
   H+ [extracellular] + Arginyl-Arginine [extracellular] <-> H+ [cytoplasm] + Arginyl-Arginine [cytoplasm]
   Genes: Slc15a1 or Slc15a2

1378. Transport of ArgArgLys, Extracellular
   H+ [extracellular] + Arginyl-Arginyl-Lysine [extracellular] <-> H+ [cytoplasm] + Arginyl-Arginyl-Lysine [cytoplasm]
   Genes: Slc15a1 or Slc15a2

1379. Transport of ArgArgMet, Extracellular
   H+ [extracellular] + Arginyl-Arginyl-Metheonine [extracellular] <-> H+ [cytoplasm] + Arginyl-Arginyl-Metheonine [cytoplasm]
   Genes: Slc15a1 or Slc15a2

1380. Transport of ArgCysGly, Extracellular
   H+ [extracellular] + Arginyl-Cystinyl-Glycine [extracellular] <-> H+ [cytoplasm] + Arginyl-Cystinyl-Glycine [cytoplasm]
   Genes: Slc15a1 or Slc15a2

1381. Transport of ArgCysSer, Extracellular
   H+ [extracellular] + Arginyl-Cystinyl-Serine [extracellular] <-> H+ [cytoplasm] + Arginyl-Cystinyl-Serine [cytoplasm]
   Genes: Slc15a1 or Slc15a2

1382. Transport of ArgGluGlu, Extracellular
   H+ [extracellular] + Arginyl-Glutamyl-Glutamate [extracellular] <-> H+ [cytoplasm] + Arginyl-Glutamyl-Glutamate [cytoplasm]
   Genes: Slc15a1 or Slc15a2

1383. Transport of ArgGluPro, Extracellular
   H+ [extracellular] + Arginyl-Glutamyl-Proline [extracellular] <-> H+ [cytoplasm] + Arginyl-Glutamyl-Proline [cytoplasm]
   Genes: Slc15a1 or Slc15a2

1384. Transport of ArgGlyGly, Extracellular
   H+ [extracellular] + Arginyl-Glycyl-Glycine [extracellular] <-> H+ [cytoplasm] + Arginyl-Glycyl-Glycine [cytoplasm]
   Genes: Slc15a1 or Slc15a2

1385. Transport of ArgHisThr, Extracellular
   H+ [extracellular] + Arginyl-Histidyl-Threonine [extracellular] <-> H+ [cytoplasm] + Arginyl-Histidyl-Threonine [cytoplasm]
   Genes: Slc15a1 or Slc15a2

1386. Transport of ArgLeuPhe, Extracellular
   H+ [extracellular] + Arginyl-Leucyl-Phenylalanine [extracellular] <-> H+ [cytoplasm] + Arginyl-Leucyl-Phenylalanine [cytoplasm]
   Genes: Slc15a1 or Slc15a2

1387. Transport of ArgLysAsp, Extracellular
   H+ [extracellular] + Arginyl-Lysyl-Aspartate [extracellular] <-> H+ [cytoplasm] + Arginyl-Lysyl-Aspartate [cytoplasm]
   Genes: Slc15a1 or Slc15a2

1388. Transport of ArgPheArg, Extracellular
   H+ [extracellular] + Arginyl-Phenylalanine-Arginine [extracellular] <-> H+ [cytoplasm] + Arginyl-Phenylalanine-Arginine [cytoplasm]
   Genes: Slc15a1 or Slc15a2

1389. Transport of ArgProMet, Extracellular
   H+ [extracellular] + Arginyl-Prolyl-Methionine [extracellular] <-> H+ [cytoplasm] + Arginyl-Prolyl-Methionine [cytoplasm]
   Genes: Slc15a1 or Slc15a2

1390. Transport of ArgProThr, Extracellular
   H+ [extracellular] + Arginyl-Prolyl-Threonine [extracellular] <-> H+ [cytoplasm] + Arginyl-Prolyl-Threonine [cytoplasm]
   Genes: Slc15a1 or Slc15a2

1391. Transport of ArgSerSer, Extracellular
   H+ [extracellular] + Arginyl-Seryl-Serine [extracellular] <-> H+ [cytoplasm] + Arginyl-Seryl-Serine [cytoplasm]
   Genes: Slc15a1 or Slc15a2

1392. Transport of ArgtyrVal, Extracellular
   H+ [extracellular] + Argtyrval [extracellular] <-> H+ [cytoplasm] + Argtyrval [cytoplasm]
   Genes: Slc15a1 or Slc15a2

1393. Transport of ArgValCys, Extracellular
   H+ [extracellular] + Arginyl-Valyl-Cysteine [extracellular] <-> H+ [cytoplasm] + Arginyl-Valyl-Cysteine [cytoplasm]
   Genes: Slc15a1 or Slc15a2

1394. Transport of ArgValTrp, Extracellular
   H+ [extracellular] + Arginyl-Valyl-Tryptophan [extracellular] <-> H+ [cytoplasm] + Arginyl-Valyl-Tryptophan [cytoplasm]
   Genes: Slc15a1 or Slc15a2

1395. Transport of AsnAsnArg, Extracellular
   H+ [extracellular] + Asparaginyl-Asparaginyl-Arginine [extracellular] <-> H+ [cytoplasm] + Asparaginyl-Asparaginyl-Arginine [cytoplasm]
   Genes: Slc15a1 or Slc15a2

1396. Transport of AsnCysCys, Extracellular
   H+ [extracellular] + Asparaginyl-Cysteinyl-Cysteine [extracellular] <-> H+ [cytoplasm] + Asparaginyl-Cysteinyl-Cysteine [cytoplasm]
   Genes: Slc15a1 or Slc15a2

1397. Transport of AsnMetPro, Extracellular
   H+ [extracellular] + Asparaginyl-Methionyl-Proline [extracellular] <-> H+ [cytoplasm] + Asparaginyl-Methionyl-Proline [cytoplasm]
   Genes: Slc15a1 or Slc15a2

1398. Transport of AsnPheAsp, Extracellular
   H+ [extracellular] + Asparaginyl-Phenylalanyl-Aspartate [extracellular] <-> H+ [cytoplasm] + Asparaginyl-Phenylalanyl-Aspartate [cytoplasm]
   Genes: Slc15a1 or Slc15a2

1399. Transport of AsnPheCys, Extracellular
   H+ [extracellular] + Asparaginyl-Phenylalanyl-Cysteine [extracellular] <-> H+ [cytoplasm] + Asparaginyl-Phenylalanyl-Cysteine [cytoplasm]
   Genes: Slc15a1 or Slc15a2

1400. Transport of AsntyrGly, Extracellular
   H+ [extracellular] + Asparaginyl-Tyrosyl-Glycine [extracellular] <-> H+ [cytoplasm] + Asparaginyl-Tyrosyl-Glycine [cytoplasm]
   Genes: Slc15a1 or Slc15a2

1401. Transport of AsntyrPhe, Extracellular
   H+ [extracellular] + Asparaginyl-Tyrosyl-Phenylalanine [extracellular] <-> H+ [cytoplasm] + Asparaginyl-Tyrosyl-Phenylalanine [cytoplasm]
   Genes: Slc15a1 or Slc15a2

1402. Transport of AsntyrThr, Extracellular
   H+ [extracellular] + Asparaginyl-Tyrosyl-Threonine [extracellular] <-> H+ [cytoplasm] + Asparaginyl-Tyrosyl-Threonine [cytoplasm]
   Genes: Slc15a1 or Slc15a2

1403. Transport of AspAlaArg, Extracellular
   H+ [extracellular] + Asparaginyl-Alanyl-Arginine [extracellular] <-> H+ [cytoplasm] + Asparaginyl-Alanyl-Arginine [cytoplasm]
   Genes: Slc15a1 or Slc15a2

1404. Transport of AspAsnGlu, Extracellular
   H+ [extracellular] + Aspartyl-Asparaginyl-Glutamate [extracellular] <-> H+ [cytoplasm] + Aspartyl-Asparaginyl-Glutamate [cytoplasm]
   Genes: Slc15a1 or Slc15a2

1405. Transport of AspGlu, Extracellular
   H+ [extracellular] + Aspartyl-Glutamate [extracellular] <-> H+ [cytoplasm] + Aspartyl-Glutamate [cytoplasm]
   Genes: Slc15a1 or Slc15a2

1406. Transport of AspGluPro, Extracellular
   H+ [extracellular] + Aspartyl-Glutamyl-Proline [extracellular] <-> H+ [cytoplasm] + Aspartyl-Glutamyl-Proline [cytoplasm]
   Genes: Slc15a1 or Slc15a2

1407. Transport of AspGluTrp, Extracellular
   H+ [extracellular] + Aspartyl-Glutamyl-Tryptophan [extracellular] <-> H+ [cytoplasm] + Aspartyl-Glutamyl-Tryptophan [cytoplasm]
   Genes: Slc15a1 or Slc15a2

1408. Transport of AspHisCys, Extracellular
   H+ [extracellular] + Aspartyl-Histidyl-Cysteine [extracellular] <-> H+ [cytoplasm] + Aspartyl-Histidyl-Cysteine [cytoplasm]
   Genes: Slc15a1 or Slc15a2

1409. Transport of AspHisPro, Extracellular
   H+ [extracellular] + Aspartyl-Histidyl-Proline [extracellular] <-> H+ [cytoplasm] + Aspartyl-Histidyl-Proline [cytoplasm]
   Genes: Slc15a1 or Slc15a2

1410. Transport of AspLysGlu, Extracellular
   H+ [extracellular] + Aspartyl-Lysyl-Glutamate [extracellular] <-> H+ [cytoplasm] + Aspartyl-Lysyl-Glutamate [cytoplasm]
   Genes: Slc15a1 or Slc15a2

1411. Transport of AspLysHis, Extracellular
   H+ [extracellular] + Aspartyl-Lysyl-Histidine [extracellular] <-> H+ [cytoplasm] + Aspartyl-Lysyl-Histidine [cytoplasm]
   Genes: Slc15a1 or Slc15a2

1412. Transport of AspMetAsp, Extracellular
   H+ [extracellular] + Aspartyl-Methionyl-Aspartate [extracellular] <-> H+ [cytoplasm] + Aspartyl-Methionyl-Aspartate [cytoplasm]
   Genes: Slc15a1 or Slc15a2

1413. Transport of AspProLys, Extracellular
   H+ [extracellular] + Aspartyl-Prolyl-Lysine [extracellular] <-> H+ [cytoplasm] + Aspartyl-Prolyl-Lysine [cytoplasm]
   Genes: Slc15a1 or Slc15a2

1414. Transport of AspValAsn, Extracellular
   H+ [extracellular] + Aspartyl-Valyl-Asparagine [extracellular] <-> H+ [cytoplasm] + Aspartyl-Valyl-Asparagine [cytoplasm]
   Genes: Slc15a1 or Slc15a2

1415. Transport of CysAsnMet, Extracellular
   H+ [extracellular] + Cystyl-Asparaginyl-Methionine [extracellular] <-> H+ [cytoplasm] + Cystyl-Asparaginyl-Methionine [cytoplasm]
   Genes: Slc15a1 or Slc15a2

1416. Transport of CysAspPhe, Extracellular
   H+ [extracellular] + Cystyl-Aspartyl-Phenylalanine [extracellular] <-> H+ [cytoplasm] + Cystyl-Aspartyl-Phenylalanine [cytoplasm]
   Genes: Slc15a1 or Slc15a2

1417. Transport of CysCys, Extracellular
   H+ [extracellular] + Cystyl-Cysteine [extracellular] <-> H+ [cytoplasm] + Cystyl-Cysteine [cytoplasm]
   Genes: Slc15a1 or Slc15a2

1418. Transport of CysGlnMet, Extracellular
   H+ [extracellular] + Cystyl-Glutaminyl-Methionine [extracellular] <-> H+ [cytoplasm] + Cystyl-Glutaminyl-Methionine [cytoplasm]
   Genes: Slc15a1 or Slc15a2

1419. Transport of CysGluHis, Extracellular
   H+ [extracellular] + Cystyl-Glutamyl-Histidine [extracellular] <-> H+ [cytoplasm] + Cystyl-Glutamyl-Histidine [cytoplasm]
   Genes: Slc15a1 or Slc15a2

1420. Transport of CysGluTrp, Extracellular
   H+ [extracellular] + Cystyl-Glutamyl-Tryptophan [extracellular] <-> H+ [cytoplasm] + Cystyl-Glutamyl-Tryptophan [cytoplasm]
   Genes: Slc15a1 or Slc15a2

1421. Transport of CysLeuThr, Extracellular
   H+ [extracellular] + Cystyl-Leucyl-Threonine [extracellular] <-> H+ [cytoplasm] + Cystyl-Leucyl-Threonine [cytoplasm]
   Genes: Slc15a1 or Slc15a2

1422. Transport of CysSerMet, Extracellular
   H+ [extracellular] + Cystyl-Seryl-Methionine [extracellular] <-> H+ [cytoplasm] + Cystyl-Seryl-Methionine [cytoplasm]
   Genes: Slc15a1 or Slc15a2

1423. Transport of CystyrAsn, Extracellular
   H+ [extracellular] + Cystyl-Tyrosyl-Asparagine [extracellular] <-> H+ [cytoplasm] + Cystyl-Tyrosyl-Asparagine [cytoplasm]
   Genes: Slc15a1 or Slc15a2

1424. Transport of GlnAsnGln, Extracellular
   H+ [extracellular] + Glutaminyl-Asparaginyl-Glutamine [extracellular] <-> H+ [cytoplasm] + Glutaminyl-Asparaginyl-Glutamine [cytoplasm]
   Genes: Slc15a1 or Slc15a2

1425. Transport of GlnHisHis, Extracellular
   H+ [extracellular] + Glutaminyl-Histidyl-Histidine [extracellular] <-> H+ [cytoplasm] + Glutaminyl-Histidyl-Histidine [cytoplasm]
   Genes: Slc15a1 or Slc15a2

1426. Transport of GlnHisLys, Extracellular
   H+ [extracellular] + Glutaminyl-Histidyl-Lysine [extracellular] <-> H+ [cytoplasm] + Glutaminyl-Histidyl-Lysine [cytoplasm]
   Genes: Slc15a1 or Slc15a2

1427. Transport of GlnLysLys, Extracellular
   H+ [extracellular] + Glutaminyl-Lysyl-Lysine [extracellular] <-> H+ [cytoplasm] + Glutaminyl-Lysyl-Lysine [cytoplasm]
   Genes: Slc15a1 or Slc15a2

1428. Transport of GlnLysTrp, Extracellular
   H+ [extracellular] + Glutaminyl-Lysyl-Tryptophan [extracellular] <-> H+ [cytoplasm] + Glutaminyl-Lysyl-Tryptophan [cytoplasm]
   Genes: Slc15a1 or Slc15a2

1429. Transport of GlnProGlu, Extracellular
   H+ [extracellular] + Glutaminyl-Prolyl-Glutamate [extracellular] <-> H+ [cytoplasm] + Glutaminyl-Prolyl-Glutamate [cytoplasm]
   Genes: Slc15a1 or Slc15a2

1430. Transport of GlnTrpGlu, Extracellular
   H+ [extracellular] + Glutaminyl-Tryptophanyl-Glutamate [extracellular] <-> H+ [cytoplasm] + Glutaminyl-Tryptophanyl-Glutamate [cytoplasm]
   Genes: Slc15a1 or Slc15a2

1431. Transport of GlntyrLeu, Extracellular
   H+ [extracellular] + Glutaminyl-Tyrosyl-Leucine [extracellular] <-> H+ [cytoplasm] + Glutaminyl-Tyrosyl-Leucine [cytoplasm]
   Genes: Slc15a1 or Slc15a2

1432. Transport of GluArgLeu, Extracellular
   H+ [extracellular] + Glutaminyl-Arginyl-Leucine [extracellular] <-> H+ [cytoplasm] + Glutaminyl-Arginyl-Leucine [cytoplasm]
   Genes: Slc15a1 or Slc15a2

1433. Transport of GluAsnLeu, Extracellular
   H+ [extracellular] + Glutaminyl-Asparaginyl-Leucine [extracellular] <-> H+ [cytoplasm] + Glutaminyl-Asparaginyl-Leucine [cytoplasm]
   Genes: Slc15a1 or Slc15a2

1434. Transport of GluGlu, Extracellular
   H+ [extracellular] + Glutamyl-Glutamate [extracellular] <-> H+ [cytoplasm] + Glutamyl-Glutamate [cytoplasm]
   Genes: Slc15a1 or Slc15a2

1435. Transport of GluIleLys, Extracellular
   H+ [extracellular] + Glutamyl-Isoleucyl-Lysine [extracellular] <-> H+ [cytoplasm] + Glutamyl-Isoleucyl-Lysine [cytoplasm]
   Genes: Slc15a1 or Slc15a2

1436. Transport of GluLeu, Extracellular
   H+ [extracellular] + Glutamyl-Leucine [extracellular] <-> H+ [cytoplasm] + Glutamyl-Leucine [cytoplasm]
   Genes: Slc15a1 or Slc15a2

1437. Transport of GluMet, Extracellular
   H+ [extracellular] + Glutamyl-Methionine [extracellular] <-> H+ [cytoplasm] + Glutamyl-Methionine [cytoplasm]
   Genes: Slc15a1 or Slc15a2

1438. Transport of GluMetHis, Extracellular
   H+ [extracellular] + Glutamyl-Methioninyl-Histidine [extracellular] <-> H+ [cytoplasm] + Glutamyl-Methioninyl-Histidine [cytoplasm]
   Genes: Slc15a1 or Slc15a2

1439. Transport of GluThr, Extracellular
   H+ [extracellular] + Glutamyl-Threonine [extracellular] <-> H+ [cytoplasm] + Glutamyl-Threonine [cytoplasm]
   Genes: Slc15a1 or Slc15a2

1440. Transport of GluThrLys, Extracellular
   H+ [extracellular] + Glutamyl-Threonyl-Lysine [extracellular] <-> H+ [cytoplasm] + Glutamyl-Threonyl-Lysine [cytoplasm]
   Genes: Slc15a1 or Slc15a2

1441. Transport of GluTrpAla, Extracellular
   H+ [extracellular] + Glutamyl-Tryptophanyl-Alanine [extracellular] <-> H+ [cytoplasm] + Glutamyl-Tryptophanyl-Alanine [cytoplasm]
   Genes: Slc15a1 or Slc15a2

1442. Transport of GlyHisAsn, Extracellular
   H+ [extracellular] + Glycyl-Histidyl-Asparagine [extracellular] <-> H+ [cytoplasm] + Glycyl-Histidyl-Asparagine [cytoplasm]
   Genes: Slc15a1 or Slc15a2

1443. Transport of GlyHisLys, Extracellular
   H+ [extracellular] + Glycyl-Histidyl-Lysine [extracellular] <-> H+ [cytoplasm] + Glycyl-Histidyl-Lysine [cytoplasm]
   Genes: Slc15a1 or Slc15a2

1444. Transport of GlyLysCys, Extracellular
   H+ [extracellular] + Glycyl-Lysyl-Cysteine [extracellular] <-> H+ [cytoplasm] + Glycyl-Lysyl-Cysteine [cytoplasm]
   Genes: Slc15a1 or Slc15a2

1445. Transport of GlyLysPhe, Extracellular
   H+ [extracellular] + Glycyl-Lysyl-Phenylalanine [extracellular] <-> H+ [cytoplasm] + Glycyl-Lysyl-Phenylalanine [cytoplasm]
   Genes: Slc15a1 or Slc15a2

1446. Transport of GlytyrLys, Extracellular
   H+ [extracellular] + Glycyl-Tyrosyl-Lysine [extracellular] <-> H+ [cytoplasm] + Glycyl-Tyrosyl-Lysine [cytoplasm]
   Genes: Slc15a1 or Slc15a2

1447. Transport of GlyValHis, Extracellular
   H+ [extracellular] + Glycyl-Valyl-Histidine [extracellular] <-> H+ [cytoplasm] + Glycyl-Valyl-Histidine [cytoplasm]
   Genes: Slc15a1 or Slc15a2

1448. Transport of HisArgCys, Extracellular
   H+ [extracellular] + Histidyl-Arginyl-Cysteine [extracellular] <-> H+ [cytoplasm] + Histidyl-Arginyl-Cysteine [cytoplasm]
   Genes: Slc15a1 or Slc15a2

1449. Transport of HisArgSer, Extracellular
   H+ [extracellular] + Histidyl-Arginyl-Serine [extracellular] <-> H+ [cytoplasm] + Histidyl-Arginyl-Serine [cytoplasm]
   Genes: Slc15a1 or Slc15a2

1450. Transport of HisAsp, Extracellular
   H+ [extracellular] + Histidyl-Aspartate [extracellular] <-> H+ [cytoplasm] + Histidyl-Aspartate [cytoplasm]
   Genes: Slc15a1 or Slc15a2

1451. Transport of HisCysCys, Extracellular
   H+ [extracellular] + Histidyl-Cystyl-Cysteine [extracellular] <-> H+ [cytoplasm] + Histidyl-Cystyl-Cysteine [cytoplasm]
   Genes: Slc15a1 or Slc15a2

1452. Transport of HisGlnAla, Extracellular
   H+ [extracellular] + Histidyl-Glutaminyl-Alanine [extracellular] <-> H+ [cytoplasm] + Histidyl-Glutaminyl-Alanine [cytoplasm]
   Genes: Slc15a1 or Slc15a2

1453. Transport of HisGlu, Extracellular
   H+ [extracellular] + Histidyl-Glutamate [extracellular] <-> H+ [cytoplasm] + Histidyl-Glutamate [cytoplasm]
   Genes: Slc15a1 or Slc15a2

1454. Transport of HisGluGln, Extracellular
   H+ [extracellular] + Histidyl-Glutamyl-Glutamine [extracellular] <-> H+ [cytoplasm] + Histidyl-Glutamyl-Glutamine [cytoplasm]
   Genes: Slc15a1 or Slc15a2

1455. Transport of HisGlyLys, Extracellular
   H+ [extracellular] + Histidyl-Lysyl-Lysine [extracellular] <-> H+ [cytoplasm] + Histidyl-Lysyl-Lysine [cytoplasm]
   Genes: Slc15a1 or Slc15a2

1456. Transport of HisHisLys, Extracellular
   H+ [extracellular] + Histidyl-Histidyl-Lysine [extracellular] <-> H+ [cytoplasm] + Histidyl-Histidyl-Lysine [cytoplasm]
   Genes: Slc15a1 or Slc15a2

1457. Transport of HisLysAla, Extracellular
   H+ [extracellular] + Histidyl-Lysyl-Alanine [extracellular] <-> H+ [cytoplasm] + Histidyl-Lysyl-Alanine [cytoplasm]
   Genes: Slc15a1 or Slc15a2

1458. Transport of HisLysGlu, Extracellular
   H+ [extracellular] + Histidyl-Lysyl-Glutamate [extracellular] <-> H+ [cytoplasm] + Histidyl-Lysyl-Glutamate [cytoplasm]
   Genes: Slc15a1 or Slc15a2

1459. Transport of HisLysIle, Extracellular
   H+ [extracellular] + Histidyl-Lysyl-Isoleucine [extracellular] <-> H+ [cytoplasm] + Histidyl-Lysyl-Isoleucine [cytoplasm]
   Genes: Slc15a1 or Slc15a2

1460. Transport of HisLysThr, Extracellular
   H+ [extracellular] + Histidyl-Lysyl-Threonine [extracellular] <-> H+ [cytoplasm] + Histidyl-Lysyl-Threonine [cytoplasm]
   Genes: Slc15a1 or Slc15a2

1461. Transport of HisLysVal, Extracellular
   H+ [extracellular] + Histidyl-Lysyl-Valine [extracellular] <-> H+ [cytoplasm] + Histidyl-Lysyl-Valine [cytoplasm]
   Genes: Slc15a1 or Slc15a2

1462. Transport of HisMet, Extracellular
   H+ [extracellular] + Histidyl-Methionine [extracellular] <-> H+ [cytoplasm] + Histidyl-Methionine [cytoplasm]
   Genes: Slc15a1 or Slc15a2

1463. Transport of HisMetGln, Extracellular
   H+ [extracellular] + Histidyl-Methionyl-Glutamine [extracellular] <-> H+ [cytoplasm] + Histidyl-Methionyl-Glutamine [cytoplasm]
   Genes: Slc15a1 or Slc15a2

1464. Transport of HisPheArg, Extracellular
   H+ [extracellular] + Histidyl-Phenylalanyl-Arginine [extracellular] <-> H+ [cytoplasm] + Histidyl-Phenylalanyl-Arginine [cytoplasm]
   Genes: Slc15a1 or Slc15a2

1465. Transport of HisProLys, Extracellular
   H+ [extracellular] + Histidyl-Prolyl-Lysine [extracellular] <-> H+ [cytoplasm] + Histidyl-Prolyl-Lysine [cytoplasm]
   Genes: Slc15a1 or Slc15a2

1466. Transport of HisTrpHis, Extracellular
   H+ [extracellular] + Histidyl-Tryptophanyl-Histidine [extracellular] <-> H+ [cytoplasm] + Histidyl-Tryptophanyl-Histidine [cytoplasm]
   Genes: Slc15a1 or Slc15a2

1467. Transport of IleArgIle, Extracellular
   H+ [extracellular] + Isoleucyl-Arginyl-Isoleucine [extracellular] <-> H+ [cytoplasm] + Isoleucyl-Arginyl-Isoleucine [cytoplasm]
   Genes: Slc15a1 or Slc15a2

1468. Transport of IleAsnHis, Extracellular
   H+ [extracellular] + Isoleucyl-Asparaginyl-Histidine [extracellular] <-> H+ [cytoplasm] + Isoleucyl-Asparaginyl-Histidine [cytoplasm]
   Genes: Slc15a1 or Slc15a2

1469. Transport of IleAsp, Extracellular
   H+ [extracellular] + Isolecyl-Aspartate [extracellular] <-> H+ [cytoplasm] + Isolecyl-Aspartate [cytoplasm]
   Genes: Slc15a1 or Slc15a2

1470. Transport of IleGlnGlu, Extracellular
   H+ [extracellular] + Isolecyl-Glutaminyl-Glutamate [extracellular] <-> H+ [cytoplasm] + Isolecyl-Glutaminyl-Glutamate [cytoplasm]
   Genes: Slc15a1 or Slc15a2

1471. Transport of IleGlyArg, Extracellular
   H+ [extracellular] + Isolecyl-Glycyl-Arginine [extracellular] <-> H+ [cytoplasm] + Isolecyl-Glycyl-Arginine [cytoplasm]
   Genes: Slc15a1 or Slc15a2

1472. Transport of IleProLys, Extracellular
   H+ [extracellular] + Isolecyl-Prolyl-Lysine [extracellular] <-> H+ [cytoplasm] + Isolecyl-Prolyl-Lysine [cytoplasm]
   Genes: Slc15a1 or Slc15a2

1473. Transport of IleSerArg, Extracellular
   H+ [extracellular] + Isolecyl-Seryl-Arginine [extracellular] <-> H+ [cytoplasm] + Isolecyl-Seryl-Arginine [cytoplasm]
   Genes: Slc15a1 or Slc15a2

1474. Transport of IleTrptyr, Extracellular
   H+ [extracellular] + Isolecyl-Tryptophanyl-Tyrosine [extracellular] <-> H+ [cytoplasm] + Isolecyl-Tryptophanyl-Tyrosine [cytoplasm]
   Genes: Slc15a1 or Slc15a2

1475. Transport of LeuAlaArg, Extracellular
   H+ [extracellular] + Leucyl-Alanyl-Arginine [extracellular] <-> H+ [cytoplasm] + Leucyl-Alanyl-Arginine [cytoplasm]
   Genes: Slc15a1 or Slc15a2

1476. Transport of LeuAsnAsp, Extracellular
   H+ [extracellular] + Leucyl-Asparaginyl-Aspartate [extracellular] <-> H+ [cytoplasm] + Leucyl-Asparaginyl-Aspartate [cytoplasm]
   Genes: Slc15a1 or Slc15a2

1477. Transport of LeuAspLys, Extracellular
   H+ [extracellular] + Leucyl-Aspartyl-Lysine [extracellular] <-> H+ [cytoplasm] + Leucyl-Aspartyl-Lysine [cytoplasm]
   Genes: Slc15a1 or Slc15a2

1478. Transport of LeuLeuTrp, Extracellular
   H+ [extracellular] + Leucyl-Leucyl-Tryptophan [extracellular] <-> H+ [cytoplasm] + Leucyl-Leucyl-Tryptophan [cytoplasm]
   Genes: Slc15a1 or Slc15a2

1479. Transport of LeuPro, Extracellular
   H+ [extracellular] + Leucyl-Proline [extracellular] <-> H+ [cytoplasm] + Leucyl-Proline [cytoplasm]
   Genes: Slc15a1 or Slc15a2

1480. Transport of LeuProArg, Extracellular
   H+ [extracellular] + Leucyl-Prolyl-Arginine [extracellular] <-> H+ [cytoplasm] + Leucyl-Prolyl-Arginine [cytoplasm]
   Genes: Slc15a1 or Slc15a2

1481. Transport of LeuSerTrp, Extracellular
   H+ [extracellular] + Leucyl-Seryl-Tryptophan [extracellular] <-> H+ [cytoplasm] + Leucyl-Seryl-Tryptophan [cytoplasm]
   Genes: Slc15a1 or Slc15a2

1482. Transport of LeuTrp, Extracellular
   H+ [extracellular] + Leucyl-Tryptophan [extracellular] <-> H+ [cytoplasm] + Leucyl-Tryptophan [cytoplasm]
   Genes: Slc15a1 or Slc15a2

1483. Transport of LeuTrpArg, Extracellular
   H+ [extracellular] + Leucyl-Tryptophanyl-Arginine [extracellular] <-> H+ [cytoplasm] + Leucyl-Tryptophanyl-Arginine [cytoplasm]
   Genes: Slc15a1 or Slc15a2

1484. Transport of Leutyrtyr, Extracellular
   H+ [extracellular] + Leucyl-Tyrosyl-Tyrosine [extracellular] <-> H+ [cytoplasm] + Leucyl-Tyrosyl-Tyrosine [cytoplasm]
   Genes: Slc15a1 or Slc15a2

1485. Transport of LeuVal, Extracellular
   H+ [extracellular] + Leucyl-Valine [extracellular] <-> H+ [cytoplasm] + Leucyl-Valine [cytoplasm]
   Genes: Slc15a1 or Slc15a2

1486. Transport of LysArgLeu, Extracellular
   H+ [extracellular] + Lysyl-Arginyl-Leucine [extracellular] <-> H+ [cytoplasm] + Lysyl-Arginyl-Leucine [cytoplasm]
   Genes: Slc15a1 or Slc15a2

1487. Transport of LysCysHis, Extracellular
   H+ [extracellular] + Lysyl-Cysteinyl-Histidine [extracellular] <-> H+ [cytoplasm] + Lysyl-Cysteinyl-Histidine [cytoplasm]
   Genes: Slc15a1 or Slc15a2

1488. Transport of LysGlnPhe, Extracellular
   H+ [extracellular] + Lysyl-Glutaminyl-Phenylalanine [extracellular] <-> H+ [cytoplasm] + Lysyl-Glutaminyl-Phenylalanine [cytoplasm]
   Genes: Slc15a1 or Slc15a2

1489. Transport of LysGluGlu, Extracellular
   H+ [extracellular] + Lysyl-Glutamyl-Glutamate [extracellular] <-> H+ [cytoplasm] + Lysyl-Glutamyl-Glutamate [cytoplasm]
   Genes: Slc15a1 or Slc15a2

1490. Transport of LysLysLys, Extracellular
   H+ [extracellular] + Lysyl-Lysyl-Lysine [extracellular] <-> H+ [cytoplasm] + Lysyl-Lysyl-Lysine [cytoplasm]
   Genes: Slc15a1 or Slc15a2

1491. Transport of LysPheIle, Extracellular
   H+ [extracellular] + Lysyl-Phenylalanyl-Isoleucine [extracellular] <-> H+ [cytoplasm] + Lysyl-Phenylalanyl-Isoleucine [cytoplasm]
   Genes: Slc15a1 or Slc15a2

1492. Transport of LysTrpArg, Extracellular
   H+ [extracellular] + Lysyl-Tryptophanyl-Arginine [extracellular] <-> H+ [cytoplasm] + Lysyl-Tryptophanyl-Arginine [cytoplasm]
   Genes: Slc15a1 or Slc15a2

1493. Transport of LystyrIle, Extracellular
   H+ [extracellular] + Lysyl-Tyrosyl-Isoleucine [extracellular] <-> H+ [cytoplasm] + Lysyl-Tyrosyl-Isoleucine [cytoplasm]
   Genes: Slc15a1 or Slc15a2

1494. Transport of LysValPhe, Extracellular
   H+ [extracellular] + Lysyl-Valyl-Phenylalanine [extracellular] <-> H+ [cytoplasm] + Lysyl-Valyl-Phenylalanine [cytoplasm]
   Genes: Slc15a1 or Slc15a2

1495. Transport of LysValTrp, Extracellular
   H+ [extracellular] + Lysyl-Valyl-Tryptophan [extracellular] <-> H+ [cytoplasm] + Lysyl-Valyl-Tryptophan [cytoplasm]
   Genes: Slc15a1 or Slc15a2

1496. Transport of MetArgLeu, Extracellular
   H+ [extracellular] + Methionyl-Arginyl-Leucine [extracellular] <-> H+ [cytoplasm] + Methionyl-Arginyl-Leucine [cytoplasm]
   Genes: Slc15a1 or Slc15a2

1497. Transport of MetAsntyr, Extracellular
   H+ [extracellular] + Methionyl-Asparaginyl-Tyrosine [extracellular] <-> H+ [cytoplasm] + Methionyl-Asparaginyl-Tyrosine [cytoplasm]
   Genes: Slc15a1 or Slc15a2

1498. Transport of MetGlntyr, Extracellular
   H+ [extracellular] + Methionyl-Glutaminyl-Tyrosine [extracellular] <-> H+ [cytoplasm] + Methionyl-Glutaminyl-Tyrosine [cytoplasm]
   Genes: Slc15a1 or Slc15a2

1499. Transport of MetGlyArg, Extracellular
   H+ [extracellular] + Methionyl-Glycyl-Arginine [extracellular] <-> H+ [cytoplasm] + Methionyl-Glycyl-Arginine [cytoplasm]
   Genes: Slc15a1 or Slc15a2

1500. Transport of MetHisLys, Extracellular
   H+ [extracellular] + Methionyl-Histidyl-Lysine [extracellular] <-> H+ [cytoplasm] + Methionyl-Histidyl-Lysine [cytoplasm]
   Genes: Slc15a1 or Slc15a2

1501. Transport of MetMetIle, Extracellular
   H+ [extracellular] + Methionyl-Methionyl-Isoleucine [extracellular] <-> H+ [cytoplasm] + Methionyl-Methionyl-Isoleucine [cytoplasm]
   Genes: Slc15a1 or Slc15a2

1502. Transport of MetPheArg, Extracellular
   H+ [extracellular] + Methionyl-Phenylalanyl-Arginine [extracellular] <-> H+ [cytoplasm] + Methionyl-Phenylalanyl-Arginine [cytoplasm]
   Genes: Slc15a1 or Slc15a2

1503. Transport of MetTrpPhe, Extracellular
   H+ [extracellular] + Methionyl-Tryptophanyl-Phenylalanine [extracellular] <-> H+ [cytoplasm] + Methionyl-Tryptophanyl-Phenylalanine [cytoplasm]
   Genes: Slc15a1 or Slc15a2

1504. Transport of PheAsnMet, Extracellular
   H+ [extracellular] + Phenylalanyl-Asparaginyl-Methionine [extracellular] <-> H+ [cytoplasm] + Phenylalanyl-Asparaginyl-Methionine [cytoplasm]
   Genes: Slc15a1 or Slc15a2

1505. Transport of PheAsp, Extracellular
   H+ [extracellular] + Phenylalanyl-Aspartate [extracellular] <-> H+ [cytoplasm] + Phenylalanyl-Aspartate [cytoplasm]
   Genes: Slc15a1 or Slc15a2

1506. Transport of PheGlnPhe, Extracellular
   H+ [extracellular] + Phenylalanyl-Glutaminyl-Phenylalanine [extracellular] <-> H+ [cytoplasm] + Phenylalanyl-Glutaminyl-Phenylalanine [cytoplasm]
   Genes: Slc15a1 or Slc15a2

1507. Transport of PheLeu, Extracellular
   H+ [extracellular] + Phenylalanyl-Leucine [extracellular] <-> H+ [cytoplasm] + Phenylalanyl-Leucine [cytoplasm]
   Genes: Slc15a1 or Slc15a2

1508. Transport of PheLeuAsp, Extracellular
   H+ [extracellular] + Phenylalanyl-Leucyl-Aspartate [extracellular] <-> H+ [cytoplasm] + Phenylalanyl-Leucyl-Aspartate [cytoplasm]
   Genes: Slc15a1 or Slc15a2

1509. Transport of PheLeuHis, Extracellular
   H+ [extracellular] + Phenylalanyl-Leucyl-Histidine [extracellular] <-> H+ [cytoplasm] + Phenylalanyl-Leucyl-Histidine [cytoplasm]
   Genes: Slc15a1 or Slc15a2

1510. Transport of PheLysAla, Extracellular
   H+ [extracellular] + Phenylalanyl-Lysyl-Alanine [extracellular] <-> H+ [cytoplasm] + Phenylalanyl-Lysyl-Alanine [cytoplasm]
   Genes: Slc15a1 or Slc15a2

1511. Transport of PheLysPro, Extracellular
   H+ [extracellular] + Phenylalanyl-Lysyl-Proline [extracellular] <-> H+ [cytoplasm] + Phenylalanyl-Lysyl-Proline [cytoplasm]
   Genes: Slc15a1 or Slc15a2

1512. Transport of PhePhe, Extracellular
   H+ [extracellular] + Phenylalanyl-Phenylalanine [extracellular] <-> H+ [cytoplasm] + Phenylalanyl-Phenylalanine [cytoplasm]
   Genes: Slc15a1 or Slc15a2

1513. Transport of PhePheAsn, Extracellular
   H+ [extracellular] + Phenylalanyl-Phenylalaninyl-Asparagine [extracellular] <-> H+ [cytoplasm] + Phenylalanyl-Phenylalaninyl-Asparagine [cytoplasm]
   Genes: Slc15a1 or Slc15a2

1514. Transport of PhePheThr, Extracellular
   H+ [extracellular] + Phenylalanyl-Phenylalaninyl-Threonine [extracellular] <-> H+ [cytoplasm] + Phenylalanyl-Phenylalaninyl-Threonine [cytoplasm]
   Genes: Slc15a1 or Slc15a2

1515. Transport of PheProArg, Extracellular
   H+ [extracellular] + Phenylalanyl-Prolyl-Arginine [extracellular] <-> H+ [cytoplasm] + Phenylalanyl-Prolyl-Arginine [cytoplasm]
   Genes: Slc15a1 or Slc15a2

1516. Transport of PheSerTrp, Extracellular
   H+ [extracellular] + Phenylalanyl-Seryl-Tryptophan [extracellular] <-> H+ [cytoplasm] + Phenylalanyl-Seryl-Tryptophan [cytoplasm]
   Genes: Slc15a1 or Slc15a2

1517. Transport of PheThrLys, Extracellular
   H+ [extracellular] + Phenylalanyl-Threonyl-Lysine [extracellular] <-> H+ [cytoplasm] + Phenylalanyl-Threonyl-Lysine [cytoplasm]
   Genes: Slc15a1 or Slc15a2

1518. Transport of PheTrpLeu, Extracellular
   H+ [extracellular] + Phenylalanyl-Tryptophanyl-Leucine [extracellular] <-> H+ [cytoplasm] + Phenylalanyl-Tryptophanyl-Leucine [cytoplasm]
   Genes: Slc15a1 or Slc15a2

1519. Transport of Phetyr, Extracellular
   H+ [extracellular] + Phenylalanyl-Tyrosine [extracellular] <-> H+ [cytoplasm] + Phenylalanyl-Tyrosine [cytoplasm]
   Genes: Slc15a1 or Slc15a2